Biosynthesis of secondary metabolites - Bacillus velezensis UCMB5113 (part 1 of 3)
KEGG pathway bamn01110
Organism: Bacillus velezensis UCMB5113 (Prokaryotes > Bacteria > Bacilli > Bacillus)
The steps and any description are KEGG's general ones. This genome's genes are matched to them by orthology.
Class: Pathway map

Valine/isoleucine biosynthesis, pyruvate => valine / 2-oxobutanoate => isoleucine (module M00019, complete in this genome)
1. Pyruvate <=> (S)-2-Acetolactate. (S)-2-Acetolactate + CO2 <=> 2 Pyruvate (R00226, EC 2.2.1.6). Catalysed by acetolactate synthase I/II/III large subunit: ilvB (BASU_2482), alsS (BASU_3236); acetolactate synthase I/III small subunit: ilvH (BASU_2481).
2. (S)-2-Acetolactate <=> 3-Hydroxy-3-methyl-2-oxobutanoic acid (R05071, EC 1.1.1.86). Catalysed by ketol-acid reductoisomerase: ilvC (BASU_2480).
3. 3-Hydroxy-3-methyl-2-oxobutanoic acid <=> (R)-2,3-Dihydroxy-3-methylbutanoate. (R)-2,3-Dihydroxy-3-methylbutanoate + NADP+ <=> 3-Hydroxy-3-methyl-2-oxobutanoic acid + NADPH + H+ (R04440, EC 1.1.1.86). Catalysed by ketol-acid reductoisomerase: ilvC.
  Alternative to steps 2-3: (S)-2-Acetolactate => (R)-2,3-Dihydroxy-3-methylbutanoate. (R)-2,3-Dihydroxy-3-methylbutanoate + NADP+ <=> (S)-2-Acetolactate + NADPH + H+ (R04439, EC 1.1.1.86). Catalysed by ketol-acid reductoisomerase: ilvC.
4. (R)-2,3-Dihydroxy-3-methylbutanoate <=> 3-Methyl-2-oxobutanoic acid. (R)-2,3-Dihydroxy-3-methylbutanoate <=> 3-Methyl-2-oxobutanoic acid + H2O (R04441, EC 4.2.1.9). Catalysed by dihydroxy-acid dehydratase: ilvD (BASU_1932).
5. 3-Methyl-2-oxobutanoic acid <=> L-Valine. L-Valine + 2-Oxoglutarate <=> 3-Methyl-2-oxobutanoic acid + L-Glutamate (R01214, EC 2.6.1.42). Catalysed by branched-chain amino acid aminotransferase: ilvE (BASU_0235), ilvK (BASU_3482).
6. New starting compound: 2-Oxobutanoate <=> (S)-2-Aceto-2-hydroxybutanoate. Pyruvate + 2-Oxobutanoate <=> (S)-2-Aceto-2-hydroxybutanoate + CO2 (R08648, EC 2.2.1.6). Catalysed by acetolactate synthase I/II/III large subunit: ilvB, alsS; acetolactate synthase I/III small subunit: ilvH.
7. (S)-2-Aceto-2-hydroxybutanoate <=> (R)-3-Hydroxy-3-methyl-2-oxopentanoate (R05069, EC 1.1.1.86). Catalysed by ketol-acid reductoisomerase: ilvC.
8. (R)-3-Hydroxy-3-methyl-2-oxopentanoate <=> (R)-2,3-Dihydroxy-3-methylpentanoate. (R)-2,3-Dihydroxy-3-methylpentanoate + NADP+ <=> (R)-3-Hydroxy-3-methyl-2-oxopentanoate + NADPH + H+ (R05068, EC 1.1.1.86). Catalysed by ketol-acid reductoisomerase: ilvC.
9. (R)-2,3-Dihydroxy-3-methylpentanoate <=> (S)-3-Methyl-2-oxopentanoic acid. (R)-2,3-Dihydroxy-3-methylpentanoate <=> (S)-3-Methyl-2-oxopentanoic acid + H2O (R05070, EC 4.2.1.9). Catalysed by dihydroxy-acid dehydratase: ilvD.
10. (S)-3-Methyl-2-oxopentanoic acid <=> L-Isoleucine. L-Isoleucine + 2-Oxoglutarate <=> (S)-3-Methyl-2-oxopentanoic acid + L-Glutamate (R02199, EC 2.6.1.42). Catalysed by branched-chain amino acid aminotransferase: ilvE, ilvK.

Histidine biosynthesis, PRPP => histidine (module M00026, complete in this genome)
1. 5-Phospho-alpha-D-ribose 1-diphosphate <=> 1-(5-Phospho-D-ribosyl)-ATP. 1-(5-Phospho-D-ribosyl)-ATP + Diphosphate <=> ATP + 5-Phospho-alpha-D-ribose 1-diphosphate (R01071, EC 2.4.2.17). Catalysed by ATP phosphoribosyltransferase: hisG (BASU_3128); ATP phosphoribosyltransferase regulatory subunit: hisZ (BASU_3129).
2. 1-(5-Phospho-D-ribosyl)-ATP <=> Phosphoribosyl-AMP. 1-(5-Phospho-D-ribosyl)-ATP + H2O <=> Phosphoribosyl-AMP + Diphosphate (R04035, EC 3.6.1.31). Catalysed by phosphoribosyl-AMP cyclohydrolase / phosphoribosyl-ATP pyrophosphohydrolase: hisI (BASU_3122).
3. Phosphoribosyl-AMP <=> 5-(5-Phospho-D-ribosylaminoformimino)-1-(5-phosphoribosyl)-imidazole-4-carboxamide. Phosphoribosyl-AMP + H2O <=> 5-(5-Phospho-D-ribosylaminoformimino)-1-(5-phosphoribosyl)-imidazole-4-carboxamide (R04037, EC 3.5.4.19). Catalysed by phosphoribosyl-AMP cyclohydrolase / phosphoribosyl-ATP pyrophosphohydrolase: hisI.
4. 5-(5-Phospho-D-ribosylaminoformimino)-1-(5-phosphoribosyl)-imidazole-4-carboxamide <=> N-(5'-Phospho-D-1'-ribulosylformimino)-5-amino-1-(5''-phospho-D-ribosyl)-4-imidazolecarboxamide (R04640, EC 5.3.1.16). Catalysed by phosphoribosylformimino-5-aminoimidazole carboxamide ribotide isomerase: hisA (BASU_3124).
5. N-(5'-Phospho-D-1'-ribulosylformimino)-5-amino-1-(5''-phospho-D-ribosyl)-4-imidazolecarboxamide <=> D-erythro-1-(Imidazol-4-yl)glycerol 3-phosphate. N-(5'-Phospho-D-1'-ribulosylformimino)-5-amino-1-(5''-phospho-D-ribosyl)-4-imidazolecarboxamide + L-Glutamine <=> D-erythro-1-(Imidazol-4-yl)glycerol 3-phosphate + 1-(5'-Phosphoribosyl)-5-amino-4-imidazolecarboxamide + L-Glutamate (R04558, EC 4.3.2.10). Catalysed by imidazole glycerol-phosphate synthase subunit HisF: hisF (BASU_3123); imidazole glycerol-phosphate synthase subunit HisH: hisH (BASU_3125).
6. D-erythro-1-(Imidazol-4-yl)glycerol 3-phosphate <=> 3-(Imidazol-4-yl)-2-oxopropyl phosphate. D-erythro-1-(Imidazol-4-yl)glycerol 3-phosphate <=> 3-(Imidazol-4-yl)-2-oxopropyl phosphate + H2O (R03457, EC 4.2.1.19). Catalysed by imidazoleglycerol-phosphate dehydratase: hisB (BASU_3126).
7. 3-(Imidazol-4-yl)-2-oxopropyl phosphate <=> L-Histidinol phosphate. L-Histidinol phosphate + 2-Oxoglutarate <=> 3-(Imidazol-4-yl)-2-oxopropyl phosphate + L-Glutamate (R03243, EC 2.6.1.9). Catalysed by histidinol-phosphate aminotransferase: hisC (BASU_2006).
8. L-Histidinol phosphate <=> L-Histidinol. L-Histidinol phosphate + H2O <=> L-Histidinol + Orthophosphate (R03013, EC 3.1.3.15). Catalysed by histidinol-phosphatase (PHP family): hisJ (BASU_2602).
9. L-Histidinol <=> L-Histidinal. L-Histidinol + NAD+ <=> L-Histidinal + NADH + H+ (R03012, EC 1.1.1.23). Catalysed by histidinol dehydrogenase: hisD (BASU_3127).
10. L-Histidinal <=> L-Histidine. L-Histidinal + H2O + NAD+ <=> L-Histidine + NADH + H+ (R01163, EC 1.1.1.23). Catalysed by histidinol dehydrogenase: hisD.

Riboflavin biosynthesis, plants and bacteria, GTP => riboflavin/FMN/FAD (module M00125, complete in this genome)
1. GTP <=> 2,5-Diamino-6-(5-phospho-D-ribosylamino)pyrimidin-4(3H)-one. GTP + 4 H2O <=> Formate + 2,5-Diamino-6-(5-phospho-D-ribosylamino)pyrimidin-4(3H)-one + 2 Orthophosphate (R00425, EC 3.5.4.25). Catalysed by 3,4-dihydroxy 2-butanone 4-phosphate synthase / GTP cyclohydrolase II: ribAB (BASU_2068).
2. 2,5-Diamino-6-(5-phospho-D-ribosylamino)pyrimidin-4(3H)-one <=> 5-Amino-6-(5'-phosphoribosylamino)uracil. 2,5-Diamino-6-(5-phospho-D-ribosylamino)pyrimidin-4(3H)-one + H2O <=> 5-Amino-6-(5'-phosphoribosylamino)uracil + Ammonia (R03459, EC 3.5.4.26). Catalysed by diaminohydroxyphosphoribosylaminopyrimidine deaminase / 5-amino-6-(5-phosphoribosylamino)uracil reductase: ribD (BASU_2070).
3. 5-Amino-6-(5'-phosphoribosylamino)uracil <=> 5-Amino-6-(5'-phospho-D-ribitylamino)uracil. 5-Amino-6-(5'-phospho-D-ribitylamino)uracil + NADP+ <=> 5-Amino-6-(5'-phosphoribosylamino)uracil + NADPH + H+ (R03458, EC 1.1.1.193). Catalysed by diaminohydroxyphosphoribosylaminopyrimidine deaminase / 5-amino-6-(5-phosphoribosylamino)uracil reductase: ribD.
4. 5-Amino-6-(5'-phospho-D-ribitylamino)uracil <=> 5-Amino-6-(1-D-ribitylamino)uracil. 5-Amino-6-(5'-phospho-D-ribitylamino)uracil + H2O <=> 5-Amino-6-(1-D-ribitylamino)uracil + Orthophosphate (R07280, EC 3.1.3.104). Catalysed by 5-amino-6-(5-phospho-D-ribitylamino)uracil phosphatase: ycsE (BASU_0386), yitU (BASU_1052), ywtE (BASU_3216).
5. New starting compound: D-Ribulose 5-phosphate <=> L-3,4-Dihydroxybutan-2-one 4-phosphate. D-Ribulose 5-phosphate <=> L-3,4-Dihydroxybutan-2-one 4-phosphate + Formate (R07281, EC 4.1.99.12). Catalysed by 3,4-dihydroxy 2-butanone 4-phosphate synthase / GTP cyclohydrolase II: ribAB.
6. 5-Amino-6-(1-D-ribitylamino)uracil + L-3,4-Dihydroxybutan-2-one 4-phosphate <=> 6,7-Dimethyl-8-(D-ribityl)lumazine. 5-Amino-6-(1-D-ribitylamino)uracil + L-3,4-Dihydroxybutan-2-one 4-phosphate <=> 6,7-Dimethyl-8-(D-ribityl)lumazine + 2 H2O + Orthophosphate (R04457, EC 2.5.1.78). Catalysed by 6,7-dimethyl-8-ribityllumazine synthase: ribH (BASU_2067).
7. 6,7-Dimethyl-8-(D-ribityl)lumazine <=> Riboflavin. 2 6,7-Dimethyl-8-(D-ribityl)lumazine <=> Riboflavin + 5-Amino-6-(1-D-ribitylamino)uracil (R00066, EC 2.5.1.9). Catalysed by riboflavin synthase: ribE (BASU_2069).
8. Riboflavin <=> FMN. ATP + Riboflavin <=> ADP + FMN (R00549, EC 2.7.1.26). Catalysed by riboflavin kinase / FMN adenylyltransferase: ribC (BASU_1607).
9. FMN <=> FAD. ATP + FMN <=> Diphosphate + FAD (R00161, EC 2.7.7.2). Catalysed by riboflavin kinase / FMN adenylyltransferase: ribC.

Menaquinone biosynthesis, chorismate (+ polyprenyl-PP) => menaquinol (module M00116, complete in this genome)
1. Chorismate <=> Isochorismate (R01717, EC 5.4.4.2). Catalysed by isochorismate synthase: dhbC (BASU_2826); menaquinone-specific isochorismate synthase: menF (BASU_2721).
2. Isochorismate <=> 2-Succinyl-5-enolpyruvyl-6-hydroxy-3-cyclohexene-1-carboxylate. Isochorismate + 2-Oxoglutarate <=> 2-Succinyl-5-enolpyruvyl-6-hydroxy-3-cyclohexene-1-carboxylate + CO2 (R08165, EC 2.2.1.9). Catalysed by 2-succinyl-5-enolpyruvyl-6-hydroxy-3-cyclohexene-1-carboxylate synthase: menD (BASU_2720).
3. 2-Succinyl-5-enolpyruvyl-6-hydroxy-3-cyclohexene-1-carboxylate <=> (1R,6R)-6-Hydroxy-2-succinylcyclohexa-2,4-diene-1-carboxylate. 2-Succinyl-5-enolpyruvyl-6-hydroxy-3-cyclohexene-1-carboxylate <=> (1R,6R)-6-Hydroxy-2-succinylcyclohexa-2,4-diene-1-carboxylate + Pyruvate (R08166, EC 4.2.99.20). Catalysed by 2-succinyl-6-hydroxy-2,4-cyclohexadiene-1-carboxylate synthase: menH (BASU_2719).
4. (1R,6R)-6-Hydroxy-2-succinylcyclohexa-2,4-diene-1-carboxylate <=> 2-Succinylbenzoate. 2-Succinylbenzoate + H2O <=> (1R,6R)-6-Hydroxy-2-succinylcyclohexa-2,4-diene-1-carboxylate (R04031, EC 4.2.1.113). Catalysed by o-succinylbenzoate synthase: menC (BASU_2716).
5. 2-Succinylbenzoate <=> 2-Succinylbenzoyl-CoA. ATP + 2-Succinylbenzoate + CoA <=> AMP + Diphosphate + 2-Succinylbenzoyl-CoA (R04030, EC 6.2.1.26). Catalysed by o-succinylbenzoate---CoA ligase: menE (BASU_2717).
6. 2-Succinylbenzoyl-CoA <=> 1,4-Dihydroxy-2-naphthoyl-CoA. 2-Succinylbenzoyl-CoA <=> 1,4-Dihydroxy-2-naphthoyl-CoA + H2O (R07263, EC 4.1.3.36). Catalysed by naphthoate synthase: menB (BASU_2718).
7. 1,4-Dihydroxy-2-naphthoyl-CoA <=> 1,4-Dihydroxy-2-naphthoate. 1,4-Dihydroxy-2-naphthoyl-CoA + H2O <=> 1,4-Dihydroxy-2-naphthoate + CoA (R07262, EC 3.1.2.28). Catalysed by 1,4-dihydroxy-2-naphthoyl-CoA hydrolase: yuxO (BASU_2796).
8. 1,4-Dihydroxy-2-naphthoate + all-trans-Polyprenyl diphosphate <=> Demethylmenaquinol. all-trans-Polyprenyl diphosphate + 1,4-Dihydroxy-2-naphthoate <=> Demethylmenaquinol + Diphosphate + CO2 (R10757, EC 2.5.1.74). Catalysed by 1,4-dihydroxy-2-naphthoate polyprenyltransferase: menA (BASU_3477).
9. Demethylmenaquinol <=> Menaquinol. Demethylmenaquinol + S-Adenosyl-L-methionine <=> Menaquinol + S-Adenosyl-L-homocysteine (R09736, EC 2.1.1.163). Catalysed by demethylmenaquinone methyltransferase / 2-methoxy-6-polyprenyl-1,4-benzoquinol methylase: menH (BASU_2019).

C5 isoprenoid biosynthesis, non-mevalonate pathway (module M00096, complete in this genome)
1. D-Glyceraldehyde 3-phosphate + Pyruvate <=> 1-Deoxy-D-xylulose 5-phosphate. Pyruvate + D-Glyceraldehyde 3-phosphate <=> 1-Deoxy-D-xylulose 5-phosphate + CO2 (R05636, EC 2.2.1.7). Catalysed by 1-deoxy-D-xylulose-5-phosphate synthase: dxs (BASU_2185).
2. 1-Deoxy-D-xylulose 5-phosphate <=> 2-C-Methyl-D-erythritol 4-phosphate. 2-C-Methyl-D-erythritol 4-phosphate + NADP+ <=> 1-Deoxy-D-xylulose 5-phosphate + NADPH + H+ (R05688, EC 1.1.1.267). Catalysed by 1-deoxy-D-xylulose-5-phosphate reductoisomerase: dxr (BASU_1595).
3. 2-C-Methyl-D-erythritol 4-phosphate <=> 4-(Cytidine 5'-diphospho)-2-C-methyl-D-erythritol. 2-C-Methyl-D-erythritol 4-phosphate + CTP <=> 4-(Cytidine 5'-diphospho)-2-C-methyl-D-erythritol + Diphosphate (R05633, EC 2.7.7.60). Catalysed by 2-C-methyl-D-erythritol 4-phosphate cytidylyltransferase: ispD (BASU_0096).
4. 4-(Cytidine 5'-diphospho)-2-C-methyl-D-erythritol <=> 2-Phospho-4-(cytidine 5'-diphospho)-2-C-methyl-D-erythritol. 4-(Cytidine 5'-diphospho)-2-C-methyl-D-erythritol + ATP <=> 2-Phospho-4-(cytidine 5'-diphospho)-2-C-methyl-D-erythritol + ADP (R05634, EC 2.7.1.148). Catalysed by 4-diphosphocytidyl-2-C-methyl-D-erythritol kinase: ispE (BASU_0050).
5. 2-Phospho-4-(cytidine 5'-diphospho)-2-C-methyl-D-erythritol <=> 2-C-Methyl-D-erythritol 2,4-cyclodiphosphate. 2-Phospho-4-(cytidine 5'-diphospho)-2-C-methyl-D-erythritol <=> 2-C-Methyl-D-erythritol 2,4-cyclodiphosphate + CMP (R05637, EC 4.6.1.12). Catalysed by 2-C-methyl-D-erythritol 2,4-cyclodiphosphate synthase: ispF (BASU_0097).
6. 2-C-Methyl-D-erythritol 2,4-cyclodiphosphate <=> 1-Hydroxy-2-methyl-2-butenyl 4-diphosphate. 2-C-Methyl-D-erythritol 2,4-cyclodiphosphate + 2 Reduced ferredoxin <=> 1-Hydroxy-2-methyl-2-butenyl 4-diphosphate + H2O + 2 Oxidized ferredoxin (R08689, EC 1.17.7.1). Catalysed by (E)-4-hydroxy-3-methylbut-2-enyl-diphosphate synthase: ispG (BASU_2260). Alternatively: 1-Hydroxy-2-methyl-2-butenyl 4-diphosphate + H2O + Oxidized flavodoxin <=> 2-C-Methyl-D-erythritol 2,4-cyclodiphosphate + Reduced flavodoxin (R10859, EC 1.17.7.3). Catalysed by (E)-4-hydroxy-3-methylbut-2-enyl-diphosphate synthase: ispG.
7. 1-Hydroxy-2-methyl-2-butenyl 4-diphosphate <=> Isopentenyl diphosphate. 1-Hydroxy-2-methyl-2-butenyl 4-diphosphate + 2 Reduced ferredoxin + 2 H+ <=> Isopentenyl diphosphate + 2 Oxidized ferredoxin + H2O (R05884, EC 1.17.7.4). Catalysed by 4-hydroxy-3-methylbut-2-en-1-yl diphosphate reductase: ispH (BASU_2269).
8. Isopentenyl diphosphate <=> Dimethylallyl diphosphate (R01123, EC 5.3.3.2). Catalysed by isopentenyl-diphosphate Delta-isomerase: fni (BASU_2030).

Siroheme biosynthesis, glutamyl-tRNA => siroheme (module M00846, complete in this genome)
1. L-Glutamyl-tRNA(Glu) <=> (S)-4-Amino-5-oxopentanoate. L-Glutamyl-tRNA(Glu) + NADPH + H+ <=> (S)-4-Amino-5-oxopentanoate + tRNA(Glu) + NADP+ (R04109, EC 1.2.1.70). Catalysed by glutamyl-tRNA reductase: hemA (BASU_2467).
2. (S)-4-Amino-5-oxopentanoate <=> 5-Aminolevulinate. 5-Aminolevulinate <=> (S)-4-Amino-5-oxopentanoate (R02272, EC 5.4.3.8). Catalysed by glutamate-1-semialdehyde 2,1-aminomutase: gsaB (BASU_0829), hemL (BASU_2462).
3. 5-Aminolevulinate <=> Porphobilinogen. 2 5-Aminolevulinate <=> Porphobilinogen + 2 H2O (R00036, EC 4.2.1.24). Catalysed by porphobilinogen synthase: hemB (BASU_2463).
4. Porphobilinogen <=> Hydroxymethylbilane. 4 Porphobilinogen + H2O <=> Hydroxymethylbilane + 4 Ammonia (R00084, EC 2.5.1.61). Catalysed by hydroxymethylbilane synthase: hemC (BASU_2465).
5. Hydroxymethylbilane <=> Uroporphyrinogen III. Hydroxymethylbilane <=> Uroporphyrinogen III + H2O (R03165, EC 4.2.1.75). Catalysed by uroporphyrinogen-III synthase: yjjA (BASU_1165), hemD (BASU_2464); uroporphyrinogen III methyltransferase / synthase: nasF (BASU_0307).
6. Uroporphyrinogen III <=> Precorrin 2. 2 S-Adenosyl-L-methionine + Uroporphyrinogen III <=> 2 S-Adenosyl-L-homocysteine + Precorrin 2 (R03194, EC 2.1.1.107). Catalysed by uroporphyrin-III C-methyltransferase: sumT (BASU_1500); uroporphyrinogen III methyltransferase / synthase: nasF.
7. Precorrin 2 <=> Sirohydrochlorin. Precorrin 2 + NAD+ <=> Sirohydrochlorin + NADH + H+ (R03947, EC 1.3.1.76). Catalysed by precorrin-2 dehydrogenase: sirC (BASU_1502).
8. Sirohydrochlorin <=> Siroheme. Siroheme + 2 H+ <=> Fe2+ + Sirohydrochlorin (R02864, EC 4.99.1.4). Catalysed by sirohydrochlorin ferrochelatase: sirB (BASU_1501).

Shikimate pathway, phosphoenolpyruvate + erythrose-4P => chorismate (module M00022, complete in this genome)
1. Phosphoenolpyruvate + D-Erythrose 4-phosphate <=> 2-Dehydro-3-deoxy-D-arabino-heptonate 7-phosphate. Phosphoenolpyruvate + D-Erythrose 4-phosphate + H2O <=> 2-Dehydro-3-deoxy-D-arabino-heptonate 7-phosphate + Orthophosphate (R01826, EC 2.5.1.54). Catalysed by 3-deoxy-7-phosphoheptulonate synthase / chorismate mutase: aroA (BASU_2630).
2. 2-Dehydro-3-deoxy-D-arabino-heptonate 7-phosphate <=> 3-Dehydroquinate. 2-Dehydro-3-deoxy-D-arabino-heptonate 7-phosphate <=> 3-Dehydroquinate + Orthophosphate (R03083, EC 4.2.3.4). Catalysed by 3-dehydroquinate synthase: aroB (BASU_2014).
3. 3-Dehydroquinate <=> 3-Dehydroshikimate. 3-Dehydroquinate <=> 3-Dehydroshikimate + H2O (R03084, EC 4.2.1.10). Catalysed by 3-dehydroquinate dehydratase I: aroD (BASU_0759).
4. 3-Dehydroshikimate <=> Shikimate. Shikimate + NADP+ <=> 3-Dehydroshikimate + NADPH + H+ (R02413, EC 1.1.1.25). Catalysed by shikimate dehydrogenase: aroE (BASU_2319).
5. Shikimate <=> Shikimate 3-phosphate. ATP + Shikimate <=> ADP + Shikimate 3-phosphate (R02412, EC 2.7.1.71). Catalysed by shikimate kinase: aroK (BASU_0297).
6. Shikimate 3-phosphate <=> 5-O-(1-Carboxyvinyl)-3-phosphoshikimate. Phosphoenolpyruvate + Shikimate 3-phosphate <=> Orthophosphate + 5-O-(1-Carboxyvinyl)-3-phosphoshikimate (R03460, EC 2.5.1.19). Catalysed by 3-phosphoshikimate 1-carboxyvinyltransferase: BASU_2004.
7. 5-O-(1-Carboxyvinyl)-3-phosphoshikimate <=> Chorismate. 5-O-(1-Carboxyvinyl)-3-phosphoshikimate <=> Chorismate + Orthophosphate (R01714, EC 4.2.3.5). Catalysed by chorismate synthase: aroF (BASU_2015).

Threonine biosynthesis, aspartate => homoserine => threonine (module M00018, complete in this genome)
1. L-Aspartate <=> 4-Phospho-L-aspartate. ATP + L-Aspartate <=> ADP + 4-Phospho-L-aspartate (R00480, EC 2.7.2.4). Catalysed by aspartate kinase: yclM (BASU_0361), dapG (BASU_1616), lysC (BASU_2497).
2. 4-Phospho-L-aspartate <=> L-Aspartate 4-semialdehyde. L-Aspartate 4-semialdehyde + Orthophosphate + NADP+ <=> 4-Phospho-L-aspartate + NADPH + H+ (R02291, EC 1.2.1.11). Catalysed by aspartate-semialdehyde dehydrogenase: asd (BASU_1615).
3. L-Aspartate 4-semialdehyde <=> L-Homoserine. L-Homoserine + NAD+ <=> L-Aspartate 4-semialdehyde + NADH + H+ (R01773, EC 1.1.1.3). Catalysed by homoserine dehydrogenase: hom (BASU_2858). Alternatively: L-Homoserine + NADP+ <=> L-Aspartate 4-semialdehyde + NADPH + H+ (R01775, EC 1.1.1.3). Catalysed by homoserine dehydrogenase: hom.
4. L-Homoserine <=> O-Phospho-L-homoserine. ATP + L-Homoserine <=> ADP + O-Phospho-L-homoserine (R01771, EC 2.7.1.39). Catalysed by homoserine kinase: thrB (BASU_2856).
5. O-Phospho-L-homoserine <=> L-Threonine. O-Phospho-L-homoserine + H2O <=> L-Threonine + Orthophosphate (R01466, EC 4.2.3.1). Catalysed by threonine synthase: thrC (BASU_2857).

Bacilysin biosynthesis, prephenate => bacilysin (module M00787, complete in this genome)
1. Prephenate <=> 3-[(4R)-4-Hydroxycyclohexa-1,5-dien-1-yl]-2-oxopropanoate. Prephenate <=> 3-[(4R)-4-Hydroxycyclohexa-1,5-dien-1-yl]-2-oxopropanoate + CO2 (R10934, EC 4.1.1.100). Catalysed by prephenate decarboxylase: bacA (BASU_3407).
2. 3-[(4R)-4-Hydroxycyclohexa-1,5-dien-1-yl]-2-oxopropanoate <=> 3-[(1E,4R)-4-Hydroxycyclohex-2-en-1-ylidene]-2-oxopropanoate (R11065, EC 5.3.3.19). Catalysed by 3-[(4R)-4-hydroxycyclohexa-1,5-dien-1-yl]-2-oxopropanoate isomerase: bacB (BASU_3406).
3. 3-[(1E,4R)-4-Hydroxycyclohex-2-en-1-ylidene]-2-oxopropanoate => (3E)-3-[(1R,5R,6S)-5-Hydroxy-7-oxabicyclo[4.1.0]heptan-2-ylidene]-2-oxopropanoate. Reaction R11066. No gene is listed for this step.
4. (3E)-3-[(1R,5R,6S)-5-Hydroxy-7-oxabicyclo[4.1.0]heptan-2-ylidene]-2-oxopropanoate <=> 3-[(1R,2S,5R,6S)-5-Hydroxy-7-oxabicyclo[4.1.0]heptan-2-yl]-2-oxopropanoate. (3E)-3-[(1R,5R,6S)-5-Hydroxy-7-oxabicyclo[4.1.0]heptan-2-ylidene]-2-oxopropanoate + NADH + H+ <=> 3-[(1R,2S,5R,6S)-5-Hydroxy-7-oxabicyclo[4.1.0]heptan-2-yl]-2-oxopropanoate + NAD+ (R11067). Catalysed by bacilysin biosynthesis oxidoreductase BacG: bacH (BASU_3401).
5. 3-[(1R,2S,5R,6S)-5-Hydroxy-7-oxabicyclo[4.1.0]heptan-2-yl]-2-oxopropanoate <=> L-Dihydroanticapsin. 3-[(1R,2S,5R,6S)-5-Hydroxy-7-oxabicyclo[4.1.0]heptan-2-yl]-2-oxopropanoate + L-Phenylalanine <=> L-Dihydroanticapsin + Phenylpyruvate (R11068). Catalysed by bacilysin biosynthesis transaminase BacF: bacG (BASU_3402).
6. L-Dihydroanticapsin <=> L-Anticapsin. L-Dihydroanticapsin + NAD+ <=> L-Anticapsin + NADH + H+ (R10917, EC 1.1.1.385). Catalysed by dihydroanticapsin dehydrogenase: bacC (BASU_3405).
7. L-Anticapsin <=> Bacilysin. L-Anticapsin + L-Alanine + ATP <=> Bacilysin + Orthophosphate + ADP (R11064, EC 6.3.2.49). Catalysed by L-alanine-L-anticapsin ligase: bacD (BASU_3404).

Pantothenate biosynthesis, valine/L-aspartate => pantothenate (module M00119, complete in this genome)
1. L-Valine <=> 3-Methyl-2-oxobutanoic acid. Reaction R01214 (ilvE, ilvK), as in step 5 of module M00019.
2. 3-Methyl-2-oxobutanoic acid <=> 2-Dehydropantoate. 5,10-Methylenetetrahydrofolate + 3-Methyl-2-oxobutanoic acid + H2O <=> Tetrahydrofolate + 2-Dehydropantoate (R01226, EC 2.1.2.11). Catalysed by 3-methyl-2-oxobutanoate hydroxymethyltransferase: panB (BASU_1986).
3. 2-Dehydropantoate <=> (R)-Pantoate. (R)-Pantoate + NADP+ <=> 2-Dehydropantoate + NADPH + H+ (R02472, EC 1.1.1.169). Catalysed by 2-dehydropantoate 2-reductase: panE (BASU_1380), ylbQ (BASU_1453), BASU_2922.
4. New starting compound: L-Aspartate <=> beta-Alanine. L-Aspartate <=> beta-Alanine + CO2 (R00489, EC 4.1.1.11). Catalysed by aspartate 1-decarboxylase: panD (BASU_1984).
5. (R)-Pantoate + beta-Alanine <=> Pantothenate. ATP + (R)-Pantoate + beta-Alanine <=> AMP + Diphosphate + Pantothenate (R02473, EC 6.3.2.1). Catalysed by pantoate--beta-alanine ligase: panC (BASU_1985).

Leucine biosynthesis, 2-oxoisovalerate => 2-oxoisocaproate (module M00432, complete in this genome)
1. 3-Methyl-2-oxobutanoic acid + Acetyl-CoA <=> alpha-Isopropylmalate. alpha-Isopropylmalate + CoA <=> Acetyl-CoA + 3-Methyl-2-oxobutanoic acid + H2O (R01213, EC 2.3.3.13). Catalysed by 2-isopropylmalate synthase: leuA (BASU_2479).
2. alpha-Isopropylmalate <=> (2R,3S)-3-Isopropylmalate. alpha-Isopropylmalate <=> 2-Isopropylmaleate + H2O (R03968, EC 4.2.1.33). Catalysed by 3-isopropylmalate/(R)-2-methylmalate dehydratase large subunit: leuC (BASU_2477); 3-isopropylmalate/(R)-2-methylmalate dehydratase small subunit: leuD (BASU_2476). Then: (2R,3S)-3-Isopropylmalate <=> 2-Isopropylmaleate + H2O (R04001, EC 4.2.1.33). Catalysed by 3-isopropylmalate/(R)-2-methylmalate dehydratase large subunit: leuC; 3-isopropylmalate/(R)-2-methylmalate dehydratase small subunit: leuD.
3. (2R,3S)-3-Isopropylmalate => 4-Methyl-2-oxopentanoate. (2R,3S)-3-Isopropylmalate + NAD+ <=> (2S)-2-Isopropyl-3-oxosuccinate + NADH + H+ (R04426, EC 1.1.1.85). Catalysed by 3-isopropylmalate dehydrogenase: leuB (BASU_2478). Then: 4-Methyl-2-oxopentanoate + CO2 <=> (2S)-2-Isopropyl-3-oxosuccinate (R01652). Non-enzymatic.

dTDP-L-Rha biosynthesis, Glc-1P => dTDP-L-Rha (module M00793, complete in this genome)
1. D-Glucose 1-phosphate <=> dTDP-glucose. dTTP + D-Glucose 1-phosphate <=> Diphosphate + dTDP-glucose (R02328, EC 2.7.7.24). Catalysed by glucose-1-phosphate thymidylyltransferase: spsI (BASU_3419).
2. dTDP-glucose <=> dTDP-4-oxo-6-deoxy-D-glucose. dTDP-glucose <=> dTDP-4-oxo-6-deoxy-D-glucose + H2O (R06513, EC 4.2.1.46). Catalysed by dTDP-glucose 4,6-dehydratase: spsJ (BASU_3418).
3. dTDP-4-oxo-6-deoxy-D-glucose <=> dTDP-4-dehydro-beta-L-rhamnose (R06514, EC 5.1.3.13). Catalysed by dTDP-4-dehydrorhamnose 3,5-epimerase: spsL (BASU_3416).
4. dTDP-4-dehydro-beta-L-rhamnose <=> dTDP-L-rhamnose. dTDP-L-rhamnose + NADP+ <=> dTDP-4-dehydro-beta-L-rhamnose + NADPH + H+ (R02777, EC 1.1.1.133). Catalysed by dTDP-4-dehydrorhamnose reductase: spsK (BASU_3417).

C10-C20 isoprenoid biosynthesis, bacteria (module M00364, complete in this genome)
1. Dimethylallyl diphosphate + Isopentenyl diphosphate <=> Geranyl diphosphate. Dimethylallyl diphosphate + Isopentenyl diphosphate <=> Diphosphate + Geranyl diphosphate (R01658, EC 2.5.1.1). Catalysed by geranylgeranyl diphosphate synthase, type II: ispA (BASU_2186).
2. Geranyl diphosphate + Isopentenyl diphosphate <=> trans,trans-Farnesyl diphosphate. Geranyl diphosphate + Isopentenyl diphosphate <=> Diphosphate + trans,trans-Farnesyl diphosphate (R02003, EC 2.5.1.10). Catalysed by geranylgeranyl diphosphate synthase, type II: ispA.
3. trans,trans-Farnesyl diphosphate + Isopentenyl diphosphate <=> Geranylgeranyl diphosphate. trans,trans-Farnesyl diphosphate + Isopentenyl diphosphate <=> Diphosphate + Geranylgeranyl diphosphate (R02061, EC 2.5.1.29). Catalysed by geranylgeranyl diphosphate synthase, type II: ispA.

Cysteine biosynthesis, serine => cysteine (module M00021, complete in this genome)
1. L-Serine <=> O-Acetyl-L-serine. L-Serine + Acetyl-CoA <=> O-Acetyl-L-serine + CoA (R00586, EC 2.3.1.30). Catalysed by serine O-acetyltransferase: cysE (BASU_0099).
2. O-Acetyl-L-serine + Hydrogen sulfide <=> L-Cysteine. O-Acetyl-L-serine + Hydrogen sulfide <=> L-Cysteine + Acetate (R00897, EC 2.5.1.47). Catalysed by cysteine synthase: cysK (BASU_0077), ytkP (BASU_2652).

Heme biosynthesis, plants and bacteria, glutamate => heme (module M00121, partly present)
1. L-Glutamate <=> L-Glutamyl-tRNA(Glu). Reaction R05578. No gene is listed for this step.
2. L-Glutamyl-tRNA(Glu) <=> (S)-4-Amino-5-oxopentanoate. Reaction R04109 (hemA), as in step 1 of module M00846.
3. (S)-4-Amino-5-oxopentanoate <=> 5-Aminolevulinate. Reaction R02272 (gsaB, hemL), as in step 2 of module M00846.
4. 5-Aminolevulinate <=> Porphobilinogen. Reaction R00036 (hemB), as in step 3 of module M00846.
5. Porphobilinogen <=> Hydroxymethylbilane. Reaction R00084 (hemC), as in step 4 of module M00846.
6. Hydroxymethylbilane <=> Uroporphyrinogen III. Reaction R03165 (yjjA, hemD, nasF), as in step 5 of module M00846.
7. Uroporphyrinogen III <=> Coproporphyrinogen III. Uroporphyrinogen III <=> Coproporphyrinogen III + 4 CO2 (R03197, EC 4.1.1.37). Catalysed by uroporphyrinogen decarboxylase: hemE (BASU_0974).
8. Coproporphyrinogen III <=> Protoporphyrinogen IX. Coproporphyrinogen III + 2 S-Adenosyl-L-methionine <=> Protoporphyrinogen IX + 2 CO2 + 2 L-Methionine + 2 5'-Deoxyadenosine (R06895, EC 1.3.98.3). Catalysed by oxygen-independent coproporphyrinogen III oxidase: hemZ (BASU_0944), hemN (BASU_2303).
9. Protoporphyrinogen IX <=> Protoporphyrin. Protoporphyrinogen IX + 3 Oxygen <=> Protoporphyrin + 3 Hydrogen peroxide (R03222, EC 1.3.3.4). Catalysed by protoporphyrinogen/coproporphyrinogen III oxidase: hemY (BASU_0976).
10. Protoporphyrin <=> Heme. Protoporphyrin + Fe2+ <=> Heme + 2 H+ (R00310, EC 4.98.1.1). Catalysed by protoporphyrin/coproporphyrin ferrochelatase: hemH (BASU_0975).

Lysine biosynthesis, DAP aminotransferase pathway, aspartate => lysine (module M00527, partly present)
1. L-Aspartate <=> 4-Phospho-L-aspartate. Reaction R00480 (yclM, dapG, lysC), as in step 1 of module M00018.
2. 4-Phospho-L-aspartate <=> L-Aspartate 4-semialdehyde. Reaction R02291 (asd), as in step 2 of module M00018.
3. L-Aspartate 4-semialdehyde <=> (2S,4S)-4-Hydroxy-2,3,4,5-tetrahydrodipicolinate. L-Aspartate 4-semialdehyde + Pyruvate <=> (2S,4S)-4-Hydroxy-2,3,4,5-tetrahydrodipicolinate + H2O (R10147, EC 4.3.3.7). Catalysed by 4-hydroxy-tetrahydrodipicolinate synthase: BASU_0519, dapA (BASU_1617).
